Purine metabolism in Fusobacterium ulcerans
Subsystem of 861.4 (emmamglass/ProbioticsAndWomensHealth), a genome-scale metabolic model of Fusobacterium ulcerans. It holds 70 reactions and 84 genes.
The model file names no subsystems; reactions are grouped by the subsystem or pathway that their identifiers have in BiGG, VMH, KEGG or MetaCyc, so a group may be only a fragment of its pathway.
The model names genes by KEGG entries, such as ful:C4N20_12075. These are probably homologs, not this organism's own genes.

- Guanine + PRPP → GMP + PPi + H+ in the cytosol. Diphosphate 5-Phospho-Alpha-D-Ribosyltransferase (EC 2.4.2.22, 2.4.2.7, 2.4.2.8), encoded by ful:C4N20_12075 or syf:Synpcc7942_2454 or ful:C4N20_14800 or ful:C4N20_16310.
- H2O + GMP ⇌ Guanosine + Phosphate in the cytosol. 5'-AMP nucleotidase (EC 3.1.3.5), encoded by ful:C4N20_04065 or vpn:A21D_00711.
- ATP + H+ + GMP ⇌ ADP + GDP in the cytosol. Guanylate Kinase (EC 2.7.4.8), encoded by ful:C4N20_05285.
- APS + PPi → Sulfate + ATP in the cytosol. Sulfate Adenylyltransferase (EC 2.7.7.4), encoded by min:Minf_1880 or chel:AL346_24295 or aoz:HUE56_19560 or pmob:HG718_01310 or rpd:RPD_1153 or cpat:CLPA_c35200 or rpe:RPE_1761.
- ATP + APS ⇌ 3-phosphoadenylylsulfate + ADP + H+ in the cytosol. Adenylylsulfate Kinase (EC 2.7.1.25), encoded by min:Minf_1880 or chel:AL346_24295 or aoz:HUE56_19560 or pmob:HG718_01310 or rpd:RPD_1153 or cpat:CLPA_c35200 or rpe:RPE_1761.
- ADPribose + H2O → ribose-5-phosphate + AMP + 2 H+ in the cytosol. Adp-Ribose Pyrophosphatase (EC 3.6.1.-, 3.6.1.13, 3.6.1.21), encoded by ful:C4N20_12705 or ful:C4N20_05005.
- H2O + AMP → Adenosine + Phosphate in the cytosol. 5'-Nucleotidase (EC 3.1.3.5), encoded by ful:C4N20_04065 or vpn:A21D_00711.
- Phosphate + Adenosine ⇌ Adenine + Ribose 1-phosphate in the cytosol. Purine Nucleoside Phosphorylase (EC 2.4.2.1), encoded by ful:C4N20_07555.
- Adenine + PRPP → PPi + AMP + H+ in the cytosol. ADENPRIBOSYLTRAN-RXN (EC 2.4.2.7, 2.4.2.8), encoded by ful:C4N20_12075 or syf:Synpcc7942_2454 or ful:C4N20_16310.
- H2O + H+ + Adenine ⇌ NH3 + HYXN in the cytosol. Adenine aminohydrolase (EC 3.5.4.2), encoded by ful:C4N20_03830 or ful:C4N20_11030.
- HYXN + PRPP → IMP + PPi + H+ in the cytosol. Hypoxanthine Phosphoribosyltransferase (EC 2.4.2.8), encoded by ful:C4N20_12075.
- H2O + IMP ⇌ Inosine + Phosphate in the cytosol. 5'-AMP nucleotidase (EC 3.1.3.5, 3.1.3.99), encoded by ful:C4N20_04065 or vpn:A21D_00711.
- H2O + NAD + IMP ⇌ NADH + H+ + XMP in the cytosol. IMP dehydrogenase (EC 1.1.1.205), encoded by mol:YLM1_0624 or bcel:BcellWH2_01895 or ful:C4N20_07690 or pyn:PNA2_0926.
- H2O + XMP → Xanthosine + Phosphate in the cytosol. Xanthosine 5'-Phosphate Phosphohydrolase (EC 3.1.3.5), encoded by ful:C4N20_04065 or vpn:A21D_00711.
- ATP + NH3 + XMP → PPi + AMP + 3 H+ + GMP in the cytosol. Gmp Synthetase (EC 6.3.4.1, 6.3.5.2), encoded by ful:C4N20_15565.
- H2O + ATP + L-Glutamine + XMP → PPi + AMP + L-Glutamate + 3 H+ + GMP in the cytosol. GMP synthase (EC 6.3.5.2), encoded by ful:C4N20_15565.
- GTP + L-Aspartate + IMP → Adenylosuccinate + Phosphate + GDP + 2 H+ in the cytosol. ADENYLOSUCCINATE-SYNTHASE-RXN (EC 6.3.4.4), encoded by ful:C4N20_09445.
- Adenylosuccinate ⇌ AMP + Fumarate in the cytosol. 6-N-(1,2-dicarboxyethyl)AMP AMP-lyase (EC 4.3.2.2), encoded by ful:C4N20_06985.
- SAICAR ⇌ Fumarate + AICAR in the cytosol. 6-N-(1,2-Dicarboxyethyl)Amp Amp-Lyase (EC 4.3.2.2), encoded by ful:C4N20_06985.
- 10-Formyltetrahydrofolate + AICAR ⇌ FAICAR + Tetrahydrofolate in the cytosol. 10-Formyltetrahydrofolate:5'-phosphoribosyl-5-amino-4- (EC 2.1.2.3), encoded by ful:C4N20_13435.
- 10-Formyltetrahydrofolate + GAR ⇌ H+ + Tetrahydrofolate + N-Formyl-GAR in the cytosol. Phosphoribosylglycinamide Formyltransferase (EC 2.1.2.2), encoded by ful:C4N20_13430.
- N-Formyl-GAR + H2O + ATP + L-Glutamine → 5'-Phosphoribosylformylglycinamidine + ADP + Phosphate + L-Glutamate + H+ in the cytosol. Phosphoribosylformylglycinamidine Synthase (EC 6.3.5.3), encoded by hco:LOKO_01542 or ful:C4N20_13405.
- ATP + 5'-Phosphoribosylformylglycinamidine ⇌ AIR + ADP + Phosphate + H+ in the cytosol. Phosphoribosylformylglycinamidine Cyclo-Ligase (EC 6.3.3.1), encoded by bpro:PMF13cell1_05378 or ful:C4N20_13425.
- FAICAR → H2O + IMP in the cytosol. IMP 1,2-hydrolase (decyclizing) (EC 2.1.2.3, 3.5.4.10), encoded by ful:C4N20_13435.
- H2O + NAD + HYXN ⇌ NADH + H+ + XAN in the cytosol. Hypoxanthine:Nad+ Oxidoreductase (EC 1.17.1.4), encoded by bsu:BSU32500 or azl:AZL_c04690 or mta:Moth_1999.
- XAN + PRPP → XMP + PPi + H+ in the cytosol. Xmp:Pyrophosphate Phosphoribosyltransferase (EC 2.4.2.22, 2.4.2.8), encoded by ful:C4N20_12075 or ful:C4N20_14800.
- H2O + NAD + XAN ⇌ Urate + NADH + H+ in the cytosol. Xanthine Dehydrogenase (EC 1.1.1.204, 1.17.1.4), encoded by bsu:BSU32500 or azl:AZL_c04690 or mta:Moth_1999.
- NADH + O2 + H+ + Urate → 5-Hydroxyisourate + H2O + NAD in the cytosol. Urate,Nadh:Oxygen Oxidoreductase (5-Hydroxyisourate Forming) (EC 1.14.13.113), encoded by kgy:EHF36_08190.
- XAN + Ribose 1-phosphate → Phosphate + Xanthosine in the cytosol. Xanthosine:Orthophosphate Ribosyltransferase (EC 2.4.2.-, 2.4.2.1), encoded by ful:C4N20_07555.
- HYXN + Ribose 1-phosphate → Phosphate + Inosine in the cytosol. Inosine:Phosphate Alpha-D-Ribosyltransferase (EC 2.4.2.1, 2.4.2.15), encoded by ful:C4N20_07555.
- HYXN + deoxyribose-1-phosphate → Deoxyinosine + Phosphate in the cytosol. Deoxyinosine:orthophosphate ribosyltransferase (EC 2.4.2.1, 2.4.2.4), encoded by ful:C4N20_07555.
- Adenine + deoxyribose-1-phosphate → Phosphate + Deoxyadenosine in the cytosol. Deoxyadenosine:orthophosphate ribosyltransferase (EC 2.4.2.1), encoded by ful:C4N20_07555.
- Guanine + Ribose 1-phosphate → Phosphate + Guanosine in the cytosol. Purine Nucleoside Phosphorylase (EC 2.4.2.1, 2.4.2.15), encoded by ful:C4N20_07555.
- dAMP + H2O → Deoxyadenosine + Phosphate in the cytosol. 2'-Deoxyadenosine 5'-monophosphate phosphohydrolase (EC 3.1.3.5), encoded by ful:C4N20_04065 or vpn:A21D_00711 or ful:C4N20_01965.
- GDP + trdrd ⇌ dGDP + H2O + trdox in the cytosol. 2'-Deoxyguanosine 5'-diphosphate:oxidized-thioredoxin (EC 1.17.4.1), encoded by ful:C4N20_01385 or pro:HMPREF0669_00685 or ful:C4N20_07845 or ful:C4N20_07850.
- Phosphoenolpyruvate + H+ + dGDP ⇌ Pyruvate + dGTP in the cytosol. dATP:pyruvate O2-phosphotransferase (EC 2.7.1.40), encoded by ful:C4N20_05140 or ful:C4N20_13090.
- GDP + Phosphoenolpyruvate + H+ ⇌ Pyruvate + GTP in the cytosol. GTP:pyruvate 2-O-phosphotransferase (EC 2.7.1.40), encoded by ful:C4N20_05140 or ful:C4N20_13090.
- Phosphoenolpyruvate + H+ + dADP ⇌ Pyruvate + dATP in the cytosol. dATP:pyruvate 2-O-phosphotransferase (EC 2.7.1.40), encoded by ful:C4N20_05140 or ful:C4N20_13090.
- dGTP + H2O → PPi + 2 H+ + dGMP in the cytosol. 2'-Deoxyguanosine 5'-triphosphate diphosphohydrolase (EC 3.6.1.-, 3.6.1.19), encoded by cst:CLOST_0588 or ntr:B0W44_04475 or pbq:C3V37_07720 or ful:C4N20_02265.
- dGMP + H2O → Deoxyguanosine + Phosphate in the cytosol. 2'-Deoxyguanosine 5'-monophosphate phosphohydrolase (EC 3.1.3.5), encoded by ful:C4N20_04065 or vpn:A21D_00711 or ful:C4N20_01965.
- H2O + dGTP ⇌ Triphosphate + Deoxyguanosine + H+ in the cytosol. dGTP triphosphohydrolase (EC 3.1.5.1), encoded by coa:DR71_408 or bcep:APZ15_00265.
- ATP + H+ + dGMP ⇌ ADP + dGDP in the cytosol. Dgmp Phosphotransferase (EC 2.7.4.12, 2.7.4.8), encoded by ful:C4N20_05285.
- ADP + trdrd ⇌ dADP + H2O + trdox in the cytosol. 2'-Deoxyadenosine 5'-diphosphate:oxidized-thioredoxin (EC 1.17.4.1), encoded by ful:C4N20_01385 or pro:HMPREF0669_00685 or ful:C4N20_07845 or ful:C4N20_07850.
- ATP + H+ + dAMP ⇌ ADP + dADP in the cytosol. Atp:Damp Phosphotransferase (EC 2.7.4.11, 2.7.4.3), encoded by ful:C4N20_06785.
- dITP + H2O → dIMP + PPi + 2 H+ in the cytosol. 2'-Deoxyinosine-5'-triphosphate pyrophosphohydrolase (EC 3.6.1.-, 3.6.1.19), encoded by cst:CLOST_0588 or ntr:B0W44_04475 or pbq:C3V37_07720 or ful:C4N20_02265.
- XTP + H2O → PPi + 2 H+ + XMP in the cytosol. XTP pyrophosphohydrolase (EC 3.6.1.-, 3.6.1.19, 3.6.1.66), encoded by cst:CLOST_0588 or ntr:B0W44_04475 or pbq:C3V37_07720 or ful:C4N20_02265.
- H2O + GTP → PPi + 2 H+ + GMP in the cytosol. GTP diphosphohydrolase (diphosphate-forming) (EC 3.6.1.19, 3.6.1.8), encoded by cst:CLOST_0588 or ebg:FAI37_11270 or ntr:B0W44_04475 or pbq:C3V37_07720 or ful:C4N20_02265.
- ITP + H2O → PPi + 2 H+ + IMP in the cytosol. Inosine 5'-triphosphate pyrophosphohydrolase (EC 3.6.1.-, 3.6.1.19, 3.6.1.8), encoded by cst:CLOST_0588 or ebg:FAI37_11270 or ntr:B0W44_04475 or pbq:C3V37_07720 or ful:C4N20_02265.
- ATP → cAMP + PPi + H+ in the cytosol. Adenylate Cyclase, Nucleus (EC 4.6.1.1), encoded by mtun:MTUNDRAET4_3141 or lfs:HFV01_24045 or ant:Arnit_0111 or arp:NIES39_A07050 or ter:Tery_3412 or emx:FKV68_21460 or lep:Lepto7376_4199 or sok:D0B54_20820 or bof:FQV39_14950 or dwd:DSCW_13720.
- H2O + cAMP → AMP + H+ in the cytosol. Adenosine 3',5'-Phosphate 5'-Nucleotidohydrolase, Nucleus (EC 3.1.4.17, 3.1.4.53), encoded by eio:H9L01_08020 or mel:Metbo_0964.
- GTP → cGMP + PPi + H+ in the cytosol. Guanylate Cyclase, Nucleus (EC 4.6.1.1, 4.6.1.2), encoded by mtun:MTUNDRAET4_3141 or lfs:HFV01_24045 or ant:Arnit_0111 or arp:NIES39_A07050 or ter:Tery_3412 or emx:FKV68_21460 or lep:Lepto7376_4199 or sok:D0B54_20820 or bof:FQV39_14950 or dwd:DSCW_13720.
- 5'-Phosphoribosyl-4-carboxy-5-aminoimidazole → 5-phosphoribosyl-5-carboxyaminoimidazole + H+ in the cytosol. 5-carboxyamino-1-(5-phospho-D-ribosyl)imidazole carboxymutase (EC 5.4.99.18), encoded by ful:C4N20_13410 or thy:A3L12_03135.
- H2O + ATP → ADP + Phosphate + H+ in the cytosol. 3.6.4.9-RXN (EC 3.6.1.15, 3.6.1.3, 3.6.1.5), encoded by ccu:Ccur_11220 or ful:C4N20_03675 or cthd:CDO33_11130 or ebg:FAI37_11270 or cfm:BJL90_02685 or aaxa:NCTC10138_00241 or saf:SULAZ_1426 or ful:C4N20_00715.
- ATP + GTP ⇌ Guanosine 5'-triphosphate,3'-diphosphate + AMP + 2 H+ in the cytosol. Gtp Diphosphokinase (EC 2.7.6.5), encoded by ful:C4N20_13460 or ful:C4N20_16305.
- H2O + Guanosine 5'-triphosphate,3'-diphosphate → Guanosine 3',5'-bis(diphosphate) + Phosphate + H+ in the cytosol. Guanosine-5'-Triphosphate,3'-Diphosphate Pyrophosphatase (EC 3.6.1.11, 3.6.1.40), encoded by tid:Thein_0147 or ful:C4N20_10850 or tav:G4V39_10830.
- H2O + Guanosine 3',5'-bis(diphosphate) → PPi + GDP in the cytosol. Guanosine-3',5'-bis(diphosphate) 3'-pyrophosphohydrolase (EC 3.1.7.2), encoded by ful:C4N20_16305.
- 5-Amino-4-imidazolecarboxyamide + PRPP → AICAR + PPi + H+ in the cytosol. 1-(5'-Phosphoribosyl)-5-Amino-4-Imidazolecarboxamide:Pyrophosphate Phosphoribosyltransferase (EC 2.4.2.7), encoded by syf:Synpcc7942_2454 or ful:C4N20_16310.
- Allantoate + H2O + 2 H+ ⇌ Ureidoglycine + CO2 + NH3 in the cytosol. Allantoate deiminase (EC 3.5.3.9), encoded by ful:C4N20_15285.
- ATP + APS → AppppA + Sulfate + H+ in the cytosol. APS:ATP adenylyltransferase (EC 2.7.7.53), encoded by pyn:PNA2_1521.
- ATP + ADP → Phosphate + H+ + AppppA in the cytosol. ADP:ATP adenylyltransferase (EC 2.7.7.53), encoded by pyn:PNA2_1521.
- H2O + ATP → PPi + AMP + 2 H+ in the cytosol. ATP Pyrophosphatase (EC 3.6.1.8), encoded by ebg:FAI37_11270.
- 2',3'-Cyclic GMP + H2O ⇌ Gp + H+ in the cytosol. 2',3'-Cyclic GMP 3'-nucleotidohydrolase (EC 3.1.4.16), encoded by vpn:A21D_00711.
- H2O + Gp → Phosphate + Guanosine in the cytosol. 3'-nucleotidase (GMP) (EC 3.1.3.6), encoded by vpn:A21D_00711.
- 2',3'-Cyclic AMP + H2O ⇌ 3'-AMP + H+ in the cytosol. 2',3'-Cyclic AMP 3'-nucleotidohydrolase (EC 3.1.4.16), encoded by vpn:A21D_00711.
- H2O + 3'-AMP → Phosphate + Adenosine in the cytosol. 3'-Adenosine monophosphate phosphohydrolase (EC 3.1.3.6), encoded by vpn:A21D_00711.
- Guanine + deoxyribose-1-phosphate → Phosphate + Deoxyguanosine in the cytosol. Deoxyguanosine:orthophosphate ribosyltransferase (EC 2.4.2.1, 2.4.2.4), encoded by ful:C4N20_07555.
- ATP + L-Aspartate + 5'-Phosphoribosyl-4-carboxy-5-aminoimidazole → ADP + Phosphate + 2 H+ + SAICAR in the cytosol. Phosphoribosylaminoimidazole-Succinocarboxamide Synthetase (EC 6.3.2.6), encoded by ful:C4N20_11795 or ful:C4N20_13415.
- H2O + L-Glutamine + PRPP → PPi + L-Glutamate + H+ + 5-Phosphoribosylamine in the cytosol. Glutamine Ribosylpyrophosphate 5-Phosphate Amidotransferase (EC 2.4.2.14), encoded by ful:C4N20_13420.
- 5-Phosphoribosylamine + ATP + Glycine → GAR + ADP + Phosphate + H+ in the cytosol. Phosphoribosylglycinamide Synthetase (EC 6.3.4.13), encoded by ful:C4N20_13440 or aae:aq_742.
- ATP + AMP + H+ ⇌ 2 ADP in the cytosol. Adenylokinase (EC 2.7.4.3), encoded by ful:C4N20_06785.

Genes: ful:C4N20_12075, syf:Synpcc7942_2454, ful:C4N20_16310, ful:C4N20_14800, min:Minf_1880, chel:AL346_24295, aoz:HUE56_19560, pmob:HG718_01310, rpd:RPD_1153, cpat:CLPA_c35200, rpe:RPE_1761, ful:C4N20_12705, ful:C4N20_05005, ful:C4N20_04065, vpn:A21D_00711, ful:C4N20_01965, ful:C4N20_01385, pro:HMPREF0669_00685, ful:C4N20_07845, ful:C4N20_07850, cst:CLOST_0588, ntr:B0W44_04475, pbq:C3V37_07720, ful:C4N20_02265, ebg:FAI37_11270, mtun:MTUNDRAET4_3141, lfs:HFV01_24045, ant:Arnit_0111, arp:NIES39_A07050, ter:Tery_3412, emx:FKV68_21460, lep:Lepto7376_4199, sok:D0B54_20820, bof:FQV39_14950, dwd:DSCW_13720, ful:C4N20_13410, thy:A3L12_03135, coa:DR71_408, bcep:APZ15_00265, ccu:Ccur_11220, ful:C4N20_03675, cthd:CDO33_11130, cfm:BJL90_02685, aaxa:NCTC10138_00241, saf:SULAZ_1426, ful:C4N20_00715, ful:C4N20_13460, ful:C4N20_16305, tid:Thein_0147, ful:C4N20_10850, tav:G4V39_10830, ful:C4N20_15285, hco:LOKO_01542, ful:C4N20_13405, pyn:PNA2_1521, mol:YLM1_0624, bcel:BcellWH2_01895, ful:C4N20_07690, pyn:PNA2_0926, eio:H9L01_08020, mel:Metbo_0964, bsu:BSU32500, azl:AZL_c04690, mta:Moth_1999, ful:C4N20_09445, ful:C4N20_06985, ful:C4N20_03830, ful:C4N20_11030, ful:C4N20_07555, ful:C4N20_13440, aae:aq_742, bpro:PMF13cell1_05378, ful:C4N20_13425, ful:C4N20_11795, ful:C4N20_13415, ful:C4N20_05140, ful:C4N20_13090, ful:C4N20_05285, kgy:EHF36_08190, ful:C4N20_13435, ful:C4N20_13420, ful:C4N20_15565, ful:C4N20_06785, ful:C4N20_13430